Peptidoglycan biosynthesis - Sulfitobacter sp. DSM 110093
KEGG pathway sulm00550
Organism: Sulfitobacter sp. DSM 110093 (Prokaryotes > Bacteria > Alphaproteobacteria > Rhodobacterales)
Genes are placed on KEGG's reference pathway by orthology. The organism may not use every step.
Only part of this genome's gene assignments is listed here.
Class: Metabolism > Glycan biosynthesis and metabolism

## Reactions
- UDP-N-acetyl-alpha-D-glucosamine => UDP-N-acetyl-3-(1-carboxyvinyl)-D-glucosamine. Phosphoenolpyruvate + UDP-N-acetyl-alpha-D-glucosamine <=> UDP-N-acetyl-3-(1-carboxyvinyl)-D-glucosamine + Orthophosphate (R00660, EC 2.5.1.7). Catalysed by UDP-N-acetylglucosamine 1-carboxyvinyltransferase: murA (DSM110093_02855).
- UDPMurNAc(oyl-L-Ala-D-gamma-Glu-L-Lys-D-Ala-D-Ala) + di-trans,poly-cis-Undecaprenyl phosphate => MurAc(oyl-L-Ala-D-gamma-Glu-L-Lys-D-Ala-D-Ala)-diphospho-undecaprenol. UDPMurNAc(oyl-L-Ala-D-gamma-Glu-L-Lys-D-Ala-D-Ala) + di-trans,poly-cis-Undecaprenyl phosphate <=> UMP + MurAc(oyl-L-Ala-D-gamma-Glu-L-Lys-D-Ala-D-Ala)-diphospho-undecaprenol (R05629, EC 2.7.8.13). Catalysed by phospho-N-acetylmuramoyl-pentapeptide-transferase: mraY (DSM110093_01144).
- UDP-N-acetylmuramoyl-L-alanyl-D-glutamyl-6-carboxy-L-lysyl-D-alanyl-D-alanine + di-trans,poly-cis-Undecaprenyl phosphate => Undecaprenyl-diphospho-N-acetylmuramoyl-L-alanyl-D-glutamyl-meso-2,6-diaminopimeloyl-D-alanyl-D-alanine. UDP-N-acetylmuramoyl-L-alanyl-D-glutamyl-6-carboxy-L-lysyl-D-alanyl-D-alanine + di-trans,poly-cis-Undecaprenyl phosphate <=> UMP + Undecaprenyl-diphospho-N-acetylmuramoyl-L-alanyl-D-glutamyl-meso-2,6-diaminopimeloyl-D-alanyl-D-alanine (R05630, EC 2.7.8.13). Catalysed by phospho-N-acetylmuramoyl-pentapeptide-transferase: mraY.
- D-Alanine <=> D-Alanyl-D-alanine. ATP + 2 D-Alanine <=> ADP + Orthophosphate + D-Alanyl-D-alanine (R01150, EC 6.3.2.4). Catalysed by D-alanine-D-alanine ligase: ddlB (DSM110093_01156).

## Other genes on the map
- ftsI (DSM110093_01141): cell division protein FtsI (penicillin-binding protein 3) [K03587; EC 3.4.16.4]
- mrdB (DSM110093_03005): peptidoglycan glycosyltransferase [K05837; EC 2.4.99.28]
